Lipopolysaccharide biosynthesis in Synechococcus sp. WH 7803
Subsystem of KBase model GCF_000063505.1, a genome-scale metabolic model of Synechococcus sp. WH 7803. It holds 18 reactions and 8 genes.
The model file names no subsystems; reactions are grouped by the subsystem or pathway that their identifiers have in BiGG, VMH, KEGG or MetaCyc, so a group may be only a fragment of its pathway.

1. phosphoenolpyruvate:D-arabinose-5-phosphate C-(1-carboxyvinyl)transferase (phosphate-hydrolysing, 2-carboxy-2-oxoethyl-forming), EC 2.5.1.55, 4.1.2.16
   H2O + Phosphoenolpyruvate + D-Arabinose5-phosphate → Phosphate + 3-Deoxy-D-manno-octulosonate8-phosphate  (cytosol)
   Genes: SYNWH7803_RS01125
   KEGG R03254

2. 3-Deoxy-D-manno-octulosonate-8-phosphate 8-phosphohydrolase, EC 3.1.3.45
   H2O + 3-Deoxy-D-manno-octulosonate8-phosphate → Phosphate + KDO  (cytosol)
   Genes: SYNWH7803_RS01155
   KEGG R03350

3. CTP:3-deoxy-D-manno-octulosonate cytidylyltransferase, EC 2.7.7.38
   CTP + KDO → PPi + H+ + CMP-KDO  (cytosol)
   Genes: SYNWH7803_RS01135
   KEGG R03351

4. CMP-3-deoxy-D-manno-oct-2-ulosonate:(KDO)-lipid IVA 3-deoxy-D-manno-oct-2-ulosonate transferase, EC 2.4.99.13
   CMP-KDO + KDO-lipid IV(A) → CMP + H+ + kdo2-lipid iva  (cytosol)
   KEGG R06285

5. Endotoxin Synthesis (lauroyl transferase), EC 2.3.1.-, 2.3.1.241
   kdo2-lipid iva + Dodecanoyl-ACP → Lauroyl-KDO2-lipid IV(A) + ACP  (cytosol)
   KEGG R05146

6. Endotoxin Synthesis (myristoyl transferase), EC 2.3.1.-
   Lauroyl-KDO2-lipid IV(A) + Myristoyl-ACP → kdo2-lipid a + ACP  (cytosol)
   KEGG R05075

7. CMP-3-deoxy-D-manno-oct-2-ulosonate:lipid IVA 3-deoxy-D-manno-oct-2-ulosonate transferase, EC 2.4.99.12
   CMP-KDO + Lipid IV(A) → CMP + H+ + KDO-lipid IV(A)  (cytosol)
   KEGG R04658

8. (R)-3-Hydroxytetradecanoly-[acyl-carrier-protein]:UDP-N-acetyl-glucosamine 3-O-(3-hydroxytetradecanoyl)transferase, EC 2.3.1.129
   UDP-N-acetylglucosamine + H+ + HMA → UDP-3-O-(beta-hydroxymyristoyl)-N-acetylglucosamine + ACP  (cytosol)
   Genes: SYNWH7803_RS09650
   KEGG R04567

9. UDP-3-O-[(3R)-3-hydroxymyristoyl]-N-acetylglucosamine amidohydrolase, EC 3.5.1.108
   H2O + UDP-3-O-(beta-hydroxymyristoyl)-N-acetylglucosamine ⇌ Acetate + UDP-3-O-(beta-hydroxymyristoyl)-D-glucosamine  (cytosol)
   Genes: SYNWH7803_RS09660
   KEGG R04587

10. (3R)-3-hydroxymyristoyl-[acyl-carrier protein]:UDP-3-O-[(3R)-3-hydroxymyristoyl]-alpha-D-glucosamine N-acetyltransferase, EC 2.3.1.191
   UDP-3-O-(beta-hydroxymyristoyl)-D-glucosamine + HMA → UDP-2,3-bis(3-hydroxytetradecanoyl)glucosamine + ACP  (cytosol)
   Genes: SYNWH7803_RS05690
   KEGG R04550

11. UDP-2,3-bis(3-hydroxytetradecanoyl)glucosamine:2,3-bis-(3-hydroxytetradecanoyl)-alpha-D-glucosaminyl-1-phosphate 2,3-bis(3-hydroxytetradecanoyl)-glucosaminyltransferase, EC 2.4.1.182
   UDP-2,3-bis(3-hydroxytetradecanoyl)glucosamine + Lipid X ⇌ UDP + Lipid A disaccharide  (cytosol)
   Genes: SYNWH7803_RS10475 and SYNWH7803_RS09645
   KEGG R04606

12. ATP:2,3,2',3'-tetrakis(3-hydroxytetradecanoyl)-D-glucosaminyl-beta-D-1,6-glucosaminyl-alpha-phosphate 4-O'-phosphotransferase, EC 2.7.1.130
   ATP + Lipid A disaccharide → ADP + H+ + Lipid IV(A)  (cytosol)
   KEGG R04657

13. UDP-2,3-bis[(3R)-3-hydroxymyristoyl]-alpha-D-glucosamine 2,3-bis[(3R)-3-hydroxymyristoyl]-beta-D-glucosaminyl 1-phosphate phosphohydrolase, EC 3.6.1.54
   H2O + UDP-2,3-bis(3-hydroxytetradecanoyl)glucosamine → 2 H+ + UMP + Lipid X  (cytosol)
   KEGG R04549

14. D-glycero-beta-D-manno-heptose-7-phosphate aldose-ketose-isomerase, EC 5.3.1.28
   Sedoheptulose7-phosphate → D-Glycero-D-manno-heptose7-phosphate  (cytosol)
   KEGG R09768

15. ATP:D-glycero-beta-D-manno-heptose 7-phosphate 1-phosphotransferase, EC 2.7.1.167
   ATP + D-Glycero-D-manno-heptose7-phosphate → ADP + H+ + D-Glycero-D-manno-heptose1-7-bisphosphate  (cytosol)
   KEGG R05646

16. D-glycero-beta-D-manno-heptose 1,7-bisphosphate 7-phosphohydrolase, EC 3.1.3.82
   H2O + D-Glycero-D-manno-heptose1-7-bisphosphate → Phosphate + D-Glycero-D-manno-heptose1-phosphate  (cytosol)
   KEGG R05647

17. ATP:D-glycero-beta-D-manno-heptose 1-phosphate adenylyltransferase, EC 2.7.7.70
   ATP + D-Glycero-D-manno-heptose1-phosphate → PPi + ADP-D-glycero-D-manno-heptose  (cytosol)
   KEGG R05644

18. ADP-D-glycero-D-manno-heptose 6-epimerase, EC 5.1.3.20
   ADP-D-glycero-D-manno-heptose → ADP-L-glycero-D-manno-heptose  (cytosol)
   KEGG R05176

Genes: SYNWH7803_RS01125, SYNWH7803_RS01155, SYNWH7803_RS10475, SYNWH7803_RS09645, SYNWH7803_RS05690, SYNWH7803_RS09660, SYNWH7803_RS01135, SYNWH7803_RS09650